AGORA2 Staphylococcus aureus M1277: Exchange/demand reaction
Organism: Staphylococcus aureus M1277
183 reactions and 112 genes.

- ATP + H2O => ADP + H+ + phosphate in the cytosol. Demand for ATP, Cytosolic, no gene assigned. MetaNetX MNXR892.
- => DNA replication in the cytosol. DNA replication, encoded by U7K_RS15030 and U7K_RS08665 and U7K_RS15015 and U7K_RS15035 and U7K_RS08770 and U7K_RS09220 and U7K_RS09100 and U7K_RS08100 and unknown gene and U7K_RS17160 and (U7K_RS05655 or U7K_RS11980 or U7K_RS16745) and U7K_RS11125 and U7K_RS07490 and unknown gene and U7K_RS17190 and U7K_RS07575 and U7K_RS15010 and U7K_RS08775 and U7K_RS09685 and U7K_RS08095 and U7K_RS09775 and U7K_RS11130 and U7K_RS07385.
- => Protein biosynthesis in the cytosol. Protein biosynthesis, encoded by U7K_RS12735 and U7K_RS12575 and U7K_RS06320 and U7K_RS12700 and U7K_RS07010 and U7K_RS17315 and U7K_RS11110 and U7K_RS07290 and U7K_RS07605 and U7K_RS09855 and U7K_RS10050 and U7K_RS09665 and U7K_RS06955 and U7K_RS09440 and unknown gene and U7K_RS07690 and U7K_RS15005 and U7K_RS09680 and U7K_RS09660 and U7K_RS04220 and U7K_RS04130 and U7K_RS11105 and U7K_RS15050 and U7K_RS12650 and U7K_RS07525 and U7K_RS09590 and U7K_RS07005 and unknown gene and U7K_RS16740 and U7K_RS08575 and U7K_RS12690 and U7K_RS09520 and U7K_RS15080 and U7K_RS07510 and (U7K_RS09045 or U7K_RS08005 or U7K_RS17540) and U7K_RS12680 and U7K_RS04520 and U7K_RS12710 and U7K_RS12695 and U7K_RS12665 and U7K_RS12645 and U7K_RS04215 and U7K_RS09435 and U7K_RS07440 and U7K_RS12725 and U7K_RS07400 and U7K_RS09380 and U7K_RS12095 and U7K_RS12740 and U7K_RS04140 and U7K_RS12685 and U7K_RS12715 and U7K_RS09215 and U7K_RS04185 and U7K_RS12620 and U7K_RS12570 and U7K_RS12675 and U7K_RS12655 and U7K_RS12640 and U7K_RS12660 and U7K_RS04180 and U7K_RS17220 and U7K_RS09165 and U7K_RS11100 and U7K_RS12720 and U7K_RS12615 and (U7K_RS17355 or U7K_RS0104055) and U7K_RS04190 and U7K_RS09905 and U7K_RS12600 and U7K_RS09510 and unknown gene and U7K_RS12610 and U7K_RS12705 and U7K_RS16750 and U7K_RS12730 and (U7K_RS08010 or U7K_RS12670).
- => RNA transcription in the cytosol. RNA transcription, encoded by U7K_RS07655 and unknown gene and U7K_RS07485 and U7K_RS09095 and U7K_RS04200 and U7K_RS15105 and U7K_RS04205 and unknown gene and U7K_RS08590 and U7K_RS15000 and U7K_RS15110 and U7K_RS07520 and U7K_RS12605.
Boundary reactions, cytosol, leaves the system: 4-Hydroxy-benzyl alcohol; 5-deoxyribose; 5-Methylthio-D-ribose; S-Adenosyl-4-methylthio-2-oxobutanoate; Hydroquinone; Sodium; Biotin; 5-Deoxyadenosine; teichuronic acid (GlcA + GalNac, 45 repeating unit).
Boundary reactions, cytosol, both ways: 4,5-dihydroxy-2,3-pentanedione; Produced biomass; Peptidoglycan polymer (n-1 subunits); Sulfur.
Boundary reactions, extracellular space, both ways: 2-Oxobutanoate; 5-Aminosalicylic Acid (Mesalamine); 7-Aminoclonazepam; Acetate; N-Acetyl-5-Aminosalicylic Acid; Acetaldehyde; N-acetyl-D-glucosamine; N-Acetylisoniazid; N-acetylneuraminate; (R)-Acetoin; Adenine; Adenosine; Adenosylcobalamin; 2-Oxoglutarate; D-alanine; L-alanine; L-alanyl-L-aspartate; L-alanyl-L-glutamine; L-alanyl-L-glutamate; L-alanylglycine; L-alanyl-L-histidine; L-alanyl-L-leucine; L-alanyl-L-threonine; 7-Amino Nitrozepam; L-arabinose; Arbutin; L-arginine; Arsenobetaine; arsenite; arsenate; L-aspartate; Biotin; benzoate; Benzamide; calcium(2+); Cob(I)alamin; Cadmium; L-cysteinylglycine; Chloramphenicol; Choline; Choline sulfate; Citrate; Chloride; Carbon dioxide; Co2+; L-Carnitine; crotonobetaine; Cu2+; L-cysteine; Cytidine; Clonazepam; 2-deoxyadenosine; Deoxycytidine; Gemcitabine; 2,2-Difluorodeoxyuridine; Deoxyguanosine; Diacetyl; Deoxyinosine; 2-deoxy-D-ribose; Deoxyuridine; Ethanol; formaldehyde; Fe2+; Fe3+; Ferrichrome; Folate; Formate; D-Fructose; L-Fucose 1-phosphate; D-Glucose 6-phosphate; D-Galactose; galactitol; D-Glucosamine; gamma-butyrobetaine; D-glucose; D-gluconate; L-glutamine; L-glutamate; Glycine; Glycyl-L-asparagine; Glycyl-L-aspartate; glycine betaine; Glycerol; Glycerol 3-phosphate; Gly-Cys; Glycyl-L-glutamine; Glycyl-L-glutamate; Glycylleucine; Glycyl-L-methionine; Glycylphenylalanine; Glycylproline; Glycyl-L-tyrosine; proton; Water; Hydrogen sulfide; Hg2+; L-histidine; L-isoleucine; Inosine; Isoniazid; potassium; D-lactate; L-lactate; Lactose; L-leucine; L-lysine; L-malate; Maltose; Maltohexaose; maltotriose; D-Mannose; D-Mannose 6-phosphate; methanol; D-Methionine; L-methionine; L-methionyl-L-alanine; L-methionine-R-sulfoxide; L-Methionine Sulfoxide; magnesium; Mn2+; D-Mannitol; Menaquinone 7; Menaquinone 8; Sodium; Nicotinate; Nicotinamide; Nitrosochloramphenicol; Ammonium; nickel; Nitrite; Nitrate; Nitrazepam, Benzalin, Neozepam; O2; Ornithine; Lead; Protoheme; hydrogenphosphate; Pimelate; (R)-Pantothenate; Diphosphate; L-proline; Putrescine; R406; R788 (Fostamatinib); D-ribose; Riboflavin; Salicin; D-glucitol; D-serine; L-serine.
Boundary reactions, extracellular space, both ways: Siroheme; sulfate; Spermidine; Succinate; Sucrose; Thiamin; Thymidine; trimethylamine; Trimethylamine N-oxide; Trehalose; uracil; Urea; Uridine; L-valine; Xanthine; Zinc.